Model Exported from COBRA Toolbox (ashi198/GSMM_internship): Glycine, serine and threonine metabolism
Organism: an organism or community that the file does not name
49 reactions and 56 genes.

- H2O + O-Phospho-L-serine <-> Orthophosphate + L-Serine in the unknownCompartment1. O-phospho-L-serine phosphohydrolase, encoded by WP_017108778.1 or WP_017098476.1 or WP_102300065.1. Included by getKEGGModelForOrganism (using HMMs)
- L-Serine <-> Ammonia + Pyruvate in the unknownCompartment1. L-serine ammonia-lyase, encoded by WP_017087280.1 or WP_102298889.1 or WP_017105226.1 or WP_076671278.1. Included by getKEGGModelForOrganism (using HMMs)
- D-Serine <-> Ammonia + Pyruvate in the unknownCompartment1. D-serine ammonia-lyase, encoded by WP_102294825.1. Included by getKEGGModelForOrganism (using HMMs)
- Pyruvate + L-Serine <-> L-Alanine + Hydroxypyruvate in the unknownCompartment1. L-Serine:pyruvate aminotransferase, encoded by WP_102298461.1. Included by getKEGGModelForOrganism (using HMMs)
- Glyoxylate + L-Serine <-> Glycine + Hydroxypyruvate in the unknownCompartment1. L-Serine:glyoxylate aminotransferase, encoded by WP_102298461.1. Included by getKEGGModelForOrganism (using HMMs)
- Acetyl-CoA + Glycine <-> CoA + L-2-Amino-3-oxobutanoic acid in the unknownCompartment1. Acetyl-CoA:glycine C-acetyltransferase, encoded by WP_017094962.1. Included by getKEGGModelForOrganism (using HMMs)
- NAD+ + L-Threonine <-> NADH + H+ + L-2-Amino-3-oxobutanoic acid in the unknownCompartment1. L-threonine:NAD+ oxidoreductase, encoded by WP_004730216.1. Included by getKEGGModelForOrganism (using HMMs)
- NADP+ + L-Allothreonine <-> NADPH + H+ + L-2-Amino-3-oxobutanoic acid in the unknownCompartment1. L-allo-threonine:NADP+ 3-oxidoreductase, encoded by WP_102295551.1. Included by getKEGGModelForOrganism (using HMMs)
- 2-Oxoglutarate + Glycine <-> L-Glutamate + Glyoxylate in the unknownCompartment1. Glycine:2-oxoglutarate aminotransferase, encoded by WP_102298461.1. Included by getKEGGModelForOrganism (using HMMs)
- 2-Oxoglutarate + O-Phospho-L-serine <-> L-Glutamate + 3-Phosphonooxypyruvate in the unknownCompartment1. 3-Phosphoserine:2-oxoglutarate aminotransferase, encoded by WP_029226041.1. Included by getKEGGModelForOrganism (using HMMs)
- L-Glutamate + L-Aspartate 4-semialdehyde <-> 2-Oxoglutarate + L-2,4-Diaminobutanoate in the unknownCompartment1. L-2,4-diaminobutyrate:2-oxoglutarate 4-aminotransferase, encoded by WP_012604934.1 or WP_198592804.1 or WP_102300253.1 or WP_102298962.1. Included by getKEGGModelForOrganism (using HMMs)
- L-2,4-Diaminobutanoate <-> CO2 + 1,3-Diaminopropane in the unknownCompartment1. L-2,4-diaminobutanoate carboxy-lyase, encoded by WP_198592804.1. Included by getKEGGModelForOrganism (using HMMs)
- H2O + N(alpha)-Acetyl-L-2,4-diaminobutyrate <-> Acetate + L-2,4-Diaminobutanoate in the unknownCompartment1. N2-acetyl-L-2,4-diaminobutanoate amidohydrolase, encoded by WP_065103060.1. Included by getKEGGModelForOrganism (using HMMs)
- NAD+ + 3-Phospho-D-glycerate <-> NADH + H+ + 3-Phosphonooxypyruvate in the unknownCompartment1. 3-Phospho-D-glycerate:NAD+ 2-oxidoreductase, encoded by WP_017108127.1. Included by getKEGGModelForOrganism (using HMMs)
- H2O + Oxygen + Sarcosine <-> Hydrogen peroxide + Glycine + Formaldehyde in the unknownCompartment1. sarcosine:oxygen oxidoreductase (demethylating), encoded by WP_029225803.1. Included by getKEGGModelForOrganism (using HMMs)
- L-Threonine <-> Glycine + Acetaldehyde in the unknownCompartment1. L-threonine acetaldehyde-lyase (glycine-forming), encoded by WP_102297677.1. Included by getKEGGModelForOrganism (using HMMs)
- Glycine + Succinyl-CoA <-> CoA + CO2 + 5-Aminolevulinate in the unknownCompartment1. succinyl-CoA:glycine C-succinyltransferase (decarboxylating), encoded by WP_017094962.1. Included by getKEGGModelForOrganism (using HMMs)
- H2O + Glycine + 5,10-Methylenetetrahydrofolate <-> L-Serine + Tetrahydrofolate in the unknownCompartment1. 5,10-Methylenetetrahydrofolate:glycine hydroxymethyltransferase, encoded by WP_102279424.1 or WP_054546921.1. Included by getKEGGModelForOrganism (using HMMs)
- L-Serine <-> D-Serine in the unknownCompartment1. serine racemase, encoded by WP_102299177.1. Included by getKEGGModelForOrganism (using HMMs)
- L-Serine + Hydrogen sulfide <-> H2O + L-Cysteine in the unknownCompartment1. L-serine hydro-lyase (adding hydrogen sulfide, L-cysteine-forming), encoded by WP_102295730.1 or WP_102298665.1. Included by getKEGGModelForOrganism (using HMMs)
- H2O + L-Cystathionine <-> Ammonia + L-Cysteine + 2-Oxobutanoate in the unknownCompartment1. L-cystathionine cysteine-lyase (deaminating; 2-oxobutanoate-forming), encoded by WP_102296370.1 or WP_102298395.1. Included by getKEGGModelForOrganism (using HMMs)
- L-Threonine <-> Ammonia + 2-Oxobutanoate in the unknownCompartment1. L-threonine ammonia-lyase (2-oxobutanoate-forming), encoded by WP_017087280.1. Included by getKEGGModelForOrganism (using HMMs)
- L-Serine + L-Homocysteine <-> H2O + L-Cystathionine in the unknownCompartment1. L-serine hydro-lyase (adding homocysteine; L-cystathionine-forming), encoded by WP_102295730.1 or WP_102298665.1. Included by getKEGGModelForOrganism (using HMMs)
- L-Serine + Indoleglycerol phosphate <-> H2O + L-Tryptophan + D-Glyceraldehyde 3-phosphate in the unknownCompartment1. L-serine hydro-lyase [adding 1-C-(indol-3-yl)glycerol 3-phosphate; L-tryptophan and glyceraldehyde-3-phosphate-forming], encoded by WP_017080965.1 or WP_009848758.1. Included by getKEGGModelForOrganism (using HMMs)
- Tetrahydrofolate + [Protein]-S8-aminomethyldihydrolipoyllysine <-> Ammonia + 5,10-Methylenetetrahydrofolate + Dihydrolipoylprotein in the unknownCompartment1. [protein]-S8-aminomethyldihydrolipoyllysine:tetrahydrofolate aminomethyltransferase (ammonia-forming), encoded by WP_029225803.1. Included by getKEGGModelForOrganism (using HMMs)
- Oxygen + Tetrahydrofolate + Sarcosine <-> Hydrogen peroxide + Glycine + 5,10-Methylenetetrahydrofolate in the unknownCompartment1. sarcosine, 5,6,7,8-tetrahydrofolate:O2 oxidoreductase (demethylating,5,10-methylenetetrahydrofolate-forming), encoded by WP_029225803.1. Included by getKEGGModelForOrganism (using HMMs)
- Glycine + Lipoylprotein <-> CO2 + [Protein]-S8-aminomethyldihydrolipoyllysine in the unknownCompartment1. glycine:lipoylprotein oxidoreductase (decarboxylating and acceptor-aminomethylating), encoded by WP_017111950.1. Included by getKEGGModelForOrganism (using HMMs)
- L-Allothreonine <-> Glycine + Acetaldehyde in the unknownCompartment1. L-allo-threonine acetaldehyde-lyase (glycine-forming), encoded by WP_102297677.1. Included by getKEGGModelForOrganism (using HMMs)
- NAD+ + Dihydrolipoylprotein -> NADH + H+ + Lipoylprotein in the unknownCompartment1. dihydrolipoylprotein:NAD+ oxidoreductase, encoded by WP_017106891.1. Included by getKEGGModelForOrganism (using HMMs)
- NAD+ + D-Glycerate <-> NADH + H+ + Hydroxypyruvate in the unknownCompartment1. D-Glycerate:NAD+ 2-oxidoreductase, encoded by WP_102298507.1 or WP_017108127.1 or WP_017081793.1 or WP_102299291.1. Included by getKEGGModelForOrganism (using HMMs)
- NADP+ + D-Glycerate <-> NADPH + H+ + Hydroxypyruvate in the unknownCompartment1. D-glycerate:NADP+ 2-oxidoreductase, encoded by WP_102298507.1 or WP_017108127.1 or WP_017081793.1 or WP_102299291.1 or WP_050620224.1 or WP_102297697.1. Included by getKEGGModelForOrganism (using HMMs)
- Oxygen + Choline <-> Hydrogen peroxide + Betaine aldehyde in the unknownCompartment1. choline:oxygen 1-oxidoreductase, encoded by WP_102296973.1 or WP_102298737.1. Included by getKEGGModelForOrganism (using HMMs)
- Acceptor + Choline <-> Reduced acceptor + Betaine aldehyde in the unknownCompartment1. choline:acceptor 1-oxidoreductase, encoded by WP_102296973.1 or WP_102298737.1. Included by getKEGGModelForOrganism (using HMMs)
- H2O + NAD+ + Betaine aldehyde <-> NADH + 2 H+ + Betaine in the unknownCompartment1. p-cumic alcohol:NAD+ oxidoreductase, encoded by WP_102296976.1 or WP_102298609.1. Included by getKEGGModelForOrganism (using HMMs)
- H2O + NADP+ + Betaine aldehyde <-> NADPH + 2 H+ + Betaine in the unknownCompartment1. p-Cumic alcohol:NADP+ oxidoreductase, encoded by WP_102296976.1 or WP_102298609.1. Included by getKEGGModelForOrganism (using HMMs)
- H2O + Oxygen + Betaine aldehyde <-> Hydrogen peroxide + Betaine in the unknownCompartment1. betaine aldehyde:oxygen oxidoreductase, encoded by WP_102296973.1 or WP_102298737.1. Included by getKEGGModelForOrganism (using HMMs)
- NAD+ + Choline <-> NADH + H+ + Betaine aldehyde in the unknownCompartment1. choline dehydrogenase, encoded by WP_009845589.1. Included by getKEGGModelForOrganism (using HMMs)
- NADP+ + Choline <-> NADPH + H+ + Betaine aldehyde in the unknownCompartment1. rxn12191, encoded by WP_009845589.1. Included by getKEGGModelForOrganism (using HMMs)
- H2O + Creatine <-> Urea + Sarcosine in the unknownCompartment1. Creatine amidinohydrolase, encoded by WP_102296596.1. Included by getKEGGModelForOrganism (using HMMs)
- ATP + L-Homoserine <-> ADP + O-Phospho-L-homoserine in the unknownCompartment1. ATP:L-homoserine O-phosphotransferase, encoded by WP_065113213.1 or WP_102299390.1. Included by getKEGGModelForOrganism (using HMMs)
- H2O + O-Phospho-L-homoserine <-> Orthophosphate + L-Threonine in the unknownCompartment1. O-phospho-L-homoserine phosphate-lyase (adding water;L-threonine-forming), encoded by WP_065105625.1. Included by getKEGGModelForOrganism (using HMMs)
- NAD+ + L-Homoserine <-> NADH + H+ + L-Aspartate 4-semialdehyde in the unknownCompartment1. L-Homoserine:NAD+ oxidoreductase, encoded by WP_017106798.1 or WP_102296368.1. Included by getKEGGModelForOrganism (using HMMs)
- NADP+ + L-Homoserine <-> NADPH + H+ + L-Aspartate 4-semialdehyde in the unknownCompartment1. L-homoserine:NADP+ oxidoreductase, encoded by WP_017106798.1 or WP_102296368.1. Included by getKEGGModelForOrganism (using HMMs)
- NADP+ + Orthophosphate + L-Aspartate 4-semialdehyde <-> NADPH + H+ + 4-Phospho-L-aspartate in the unknownCompartment1. L-Aspartate-4-semialdehyde:NADP+ oxidoreductase (phosphorylating), encoded by WP_102296191.1. Included by getKEGGModelForOrganism (using HMMs)
- ATP + L-Aspartate <-> ADP + 4-Phospho-L-aspartate in the unknownCompartment1. ATP:L-aspartate 4-phosphotransferase, encoded by WP_017106798.1 or WP_102296368.1 or WP_235800407.1 or WP_080585220.1. Included by getKEGGModelForOrganism (using HMMs)
- H2O + NAD+ + L-Aspartate 4-semialdehyde <-> NADH + L-Aspartate + H+ in the unknownCompartment1. L-Aspartate-4-semialdehyde:NAD+ oxidoreductase, encoded by WP_102300153.1. Included by getKEGGModelForOrganism (using HMMs)
- ATP + D-Glycerate <-> ADP + 2-Phospho-D-glycerate in the unknownCompartment1. ATP:(R)-glycerate 2-phosphotransferase, encoded by WP_102299235.1 or WP_102297700.1. Included by getKEGGModelForOrganism (using HMMs)
- 2-Phospho-D-glycerate <-> 3-Phospho-D-glycerate in the unknownCompartment1. D-phosphoglycerate 2,3-phosphomutase, encoded by WP_102300065.1 or WP_102296382.1. Included by getKEGGModelForOrganism (using HMMs)
- H2O + Ectoine <-> N(alpha)-Acetyl-L-2,4-diaminobutyrate in the unknownCompartment1. ectoine aminohydrolase, encoded by WP_102296596.1 or WP_102296983.1. Included by getKEGGModelForOrganism (using HMMs)

Genes: WP_017087280.1, WP_102298889.1, WP_017105226.1, WP_076671278.1, WP_102294825.1, WP_017094962.1, WP_102298461.1, WP_017106798.1, WP_102296368.1, WP_235800407.1, WP_080585220.1, WP_017108778.1, WP_017098476.1, WP_102300065.1, WP_102299177.1, WP_029225803.1, WP_102297677.1, WP_102295730.1, WP_102298665.1, WP_102279424.1, WP_054546921.1, WP_102296370.1, WP_102298395.1, WP_102296973.1, WP_102298737.1, WP_102298507.1, WP_017108127.1, WP_017081793.1, WP_102299291.1, WP_050620224.1, WP_102297697.1, WP_004730216.1, WP_065105625.1, WP_102296382.1, WP_102296596.1, WP_065113213.1, WP_102299390.1, WP_102296191.1, WP_102296976.1, WP_102298609.1, WP_017080965.1, WP_009848758.1, WP_017111950.1, WP_017106891.1, WP_029226041.1, WP_012604934.1, WP_198592804.1, WP_102300253.1, WP_102298962.1, WP_009845589.1, WP_102299235.1, WP_102297700.1, WP_102296983.1, WP_065103060.1, WP_102300153.1, WP_102295551.1